# De Novo Triacylglycerol Biosynthesis TG(10:0/a-25:0/i-15:0) (SMP0101526, PW102566)

Organism: Mus musculus
Category: Metabolic
Propagated by homology from PW032955

## Reactions
1. NADH + Dihydroxyacetone phosphate + Hydrogen Ion => NAD + Glycerol 3-phosphate; catalysed by Glycerol-3-phosphate dehydrogenase [NAD(+)], cytoplasmic (Gpd1)
2. Decanoyl-CoA + Glycerol 3-phosphate => Coenzyme A + LPA(10:0/0:0); catalysed by Glycerol-3-phosphate acyltransferase 1, mitochondrial (Gpam)
3. Transport: LPA(10:0/0:0) [Mitochondrial Outer Membrane] => LPA(10:0/0:0) [Endoplasmic Reticulum Membrane]
4. Anteisopentacosanoyl-CoA + LPA(10:0/0:0) => Coenzyme A + PA(10:0/a-25:0); catalysed by 1-acyl-sn-glycerol-3-phosphate acyltransferase beta (Agpat2)
5. Water + PA(10:0/a-25:0) => DG(10:0/a-25:0/0:0) + Phosphate; catalysed by Phosphatidate phosphatase LPIN1 (Lpin1)
6. Isopentadecanoyl-CoA + DG(10:0/a-25:0/0:0) => Coenzyme A + TG(10:0/a-25:0/i-15:0); catalysed by Diacylglycerol O-acyltransferase 1 (Dgat1)

## Linked pathways
Glycolysis via Dihydroxyacetone phosphate

## Proteins
Diacylglycerol O-acyltransferase 1 (Dgat1, Q9Z2A7); Glycerol-3-phosphate acyltransferase 1, mitochondrial (Gpam, Q61586); Phosphatidate phosphatase LPIN1 (Lpin1, Q91ZP3); 1-acyl-sn-glycerol-3-phosphate acyltransferase beta (Agpat2, Q8K3K7); Glycerol-3-phosphate dehydrogenase [NAD(+)], cytoplasmic (Gpd1, P13707)

## Metabolites
Anteisopentacosanoyl-CoA; Coenzyme A; DG(10:0/a-25:0/0:0); Decanoyl-CoA; Dihydroxyacetone phosphate; Glycerol 3-phosphate; Hydrogen Ion; Isopentadecanoyl-CoA; LPA(10:0/0:0); NAD; NADH; PA(10:0/a-25:0); Phosphate; TG(10:0/a-25:0/i-15:0); Water

## Summary
A triglyceride (TG, triacylglycerol, TAG, or triacylglyceride) is an ester derived from glycerol and three fatty acids. Triglycerides are the main constituents of body fat in humans and other animals, as well as vegetable fat. They are also present in the blood to enable the bidirectional transference of adipose fat and blood glucose from the liver, and are a major component of human skin oils (Wikipedia). De novo biosynthesis of triglycerides is also known as the phosphatidic acid pathway, and it is mainly associated with the liver and adipose tissue. All membrane-localized enzymes are coloured dark green in the image. First, dihydroxyacetone phosphate (or glycerone phosphate) from glycolysis is used by the cytosolic enzyme glycerol-3-phosphate dehydrogenase [NAD(+)] to synthesize sn-glycerol 3-phosphate. Second, the mitochondrial outer membrane enzyme glycerol-3-phosphate acyltransferase esterifies an acyl-group to the sn-1 position of sn-glycerol 3-phosphate to form 1-acyl-sn-glycerol 3-phosphate (lysophosphatidic acid or LPA). The next three steps are localized to the endoplasmic reticulum membrane. The enzyme 1-acyl-sn-glycerol-3-phosphate acyltransferase converts LPA into phosphatidic acid (1,2-diacyl-sn-glycerol 3-phosphate) by esterifying an acyl-group to the sn-2 position of the glycerol backbone. Next, magnesium-dependent phosphatidate phosphatase catalyzes the conversion of phosphatidic acid into diacylglycerol. Last, the enzyme diacylglycerol O-acyltransferase synthesizes triacylglycerol from diacylglycerol and a fatty acyl-CoA.

## References
PMID 8944226